Penicillin and cephalosporin biosynthesis in Zymomonas mobilis subsp. mobilis (strain NCIB 11163)
Subsystem of Path2Models BMID000000140846, a genome-scale metabolic model of Zymomonas mobilis subsp. mobilis (strain NCIB 11163). It holds 1 reaction and 2 genes.
The model assigns no subsystems; reactions are grouped by the KEGG pathway of their KEGG reaction, so a group may be only a fragment of its pathway. Arrows are two-way because the pipeline did not curate directions.

- H2O + penicillin ⇌ penicilloic acid in the intracellular. Penicillin hydrolase (EC 3.5.2.6), encoded by Za10_1095 or Za10_1202. KEGG R06363.

Genes: Za10_1095, Za10_1202